One subsystem of 2702.338 (emmamglass/Gardnerella_Pangenome), a genome-scale metabolic model of Gardnerella vaginalis: 7 reactions and 11 genes.
The model file names no subsystems; reactions are grouped by the subsystem or pathway that their identifiers have in BiGG, VMH, KEGG or MetaCyc, so a group may be only a fragment of its pathway.
The model names genes by KEGG entries, such as slac:SKTS_14590. These are probably homologs, not this organism's own genes.

1. Udp-N-Acetylmuramoyl-L-Alanyl-D-Glutamyl-L-Lysine:Alanyl-D-Alanine Ligase (Adp-Forming), EC 6.3.2.10
   UDP-N-acetylmuramoyl-L-alanyl-D-glutamyl-L-lysine + ATP + Ala-Ala <-> UDP-N-acetylmuramoyl-L-alanyl-D-glutamyl-L-lysyl-D-alanyl-D-alanine + ADP + Phosphate + H+  (cytosol)
   Genes: slac:SKTS_14590 or gva:HMPREF0424_1105

2. [Poly-N-Acetyl-D-Glucosaminyl-(1->4)-(N-Acetyl-D-Muramoylpentapeptide)]-Diphosphoundecaprenol:[N-Acetyl-D-Glucosaminyl-(1->4)-N-Acetyl-D-Muramoylpentapeptide]-Diphosphoundecaprenol Polysaccharidetransferase, EC 2.4.1.129
   Bactoprenyl diphosphate -> Undecaprenyl-diphospho-N-acetylmuramoyl--N-acetylglucosamine-L-ala-D-glu-meso-2-6-diaminopimeloyl-D-ala-D-ala  (cytosol)
   Genes: mbur:EQU24_06195 or mars:A8C75_22115 or gva:HMPREF0424_0032 or cpy:Cphy_1337 or ehl:EHLA_0696

3. Udp-N-Acetyl-D-Glucosamine:Undecaprenyl-Diphospho-N-Acetylmuramoyl-L-Alanyl-Gamma-D-Glutamyl-Meso-2,6-Diaminopimeloyl-D-Alanyl-D-Alanine 4-Beta-N-Acetylglucosaminlytransferase, EC 2.4.1.227
   UDP-N-acetylglucosamine + Undecaprenyl-diphospho-N-acetylmuramoyl-L-alanyl-D-glutamyl-meso-2-6-diaminopimeloyl-D-alanyl-D-alanine <-> Undecaprenyl-diphospho-N-acetylmuramoyl--N-acetylglucosamine-L-ala-D-glu-meso-2-6-diaminopimeloyl-D-ala-D-ala + UDP  (cytosol)
   Genes: lxy:O159_16300 or gva:HMPREF0424_1101

4. Undecaprenyl-diphosphate phosphohydrolase, EC 3.6.1.27
   Bactoprenyl diphosphate + H2O -> Phosphate + 2 H+ + Undecaprenylphosphate  (cytosol)
   Genes: slu:KE3_1649

5. Udpmurac(Oyl-L-Ala-D-Gamma-Glu-L-Lys-D-Ala-D-Ala):Undecaprenyl-Phosphate Phospho-N-Acetylmuramoyl-Pentapeptide-Transferase, EC 2.7.8.13
   Undecaprenylphosphate + UDPMurAc(oyl-L-Ala-D-gamma-Glu-L-Lys-D-Ala-D-Ala) <-> MurAc(oyl-L-Ala-D-gamma-Glu-L-Lys-D-Ala-D-Ala)-diphospho- undecaprenol + UMP  (cytosol)
   Genes: gva:HMPREF0424_1104

6. Udp-N-Acetylmuramoyl-L-Alanyl-Gamma-D-Glutamyl-Meso-2,6-Diaminopimeloyl-D-Alanyl-D-Alanine:Undecaprenyl-Phosphate Phospho-N-Acetylmuramoyl-Pentapeptide-Transferase, EC 2.7.8.13
   UDP-N-acetylmuramoyl-L-alanyl-D-glutamyl-6-carboxy-L-lysyl-D-alanyl- D-alanine + Undecaprenylphosphate <-> Undecaprenyl-diphospho-N-acetylmuramoyl-L-alanyl-D-glutamyl-meso-2-6-diaminopimeloyl-D-alanyl-D-alanine + UMP  (cytosol)
   Genes: gva:HMPREF0424_1104

7. Udp-N-Acetyl-D-Glucosamine:N-Acetyl-Alpha-D-Muramyl(Oyl-L-Ala-Gamma-D-Glu-L-Lys-D-Ala-D-Ala)-Diphosphoundecaprenol 4-Beta-N-Acetylglucosaminlytransferase, EC 2.4.1.227
   UDP-N-acetylglucosamine + MurAc(oyl-L-Ala-D-gamma-Glu-L-Lys-D-Ala-D-Ala)-diphospho- undecaprenol <-> Undecaprenyl-diphospho-N-acetylmuramoyl-(N-acetylglucosamine)-L-alanyl-gamma-D-glutamyl-L-lysyl-D-alanyl-D-alanine + UDP  (cytosol)
   Genes: lxy:O159_16300 or gva:HMPREF0424_1101

Subsystem: Peptidoglycan biosynthesis